NT5046 (franciscozorrilla/melanie_screen_GEMs): Alanine and Aspartate Metabolism
Organism: an organism or community that the file does not name
9 reactions and 11 genes.
The model file names no subsystems; reactions are grouped by the subsystem or pathway that their identifiers have in BiGG, VMH, KEGG or MetaCyc, so a group may be only a fragment of its pathway.

1. Alanine racemase (ALAR), EC 5.1.1.1
   L-Alanine ⇌ D-Alanine  (cytosol)
   Genes: NZ_CP027002_1_283

2. L-alanine transaminase (ALATA_L), EC 2.6.1.2
   2-Oxoglutarate + L-Alanine ⇌ L-Glutamate + Pyruvate  (cytosol)
   Genes: NZ_CP027002_1_241 or NZ_CP027002_1_2505

3. Aspartate transaminase (ASPTA), EC 2.6.1.1
   2-Oxoglutarate + L-Aspartate ⇌ L-Glutamate + Oxaloacetate  (cytosol)
   Genes: NZ_CP027002_1_241 or NZ_CP027002_1_2878

4. Aspartate semialdehyde dehydrogenase  irreversible (ASADi), EC 1.2.1.11
   4-Phospho-L-aspartate + H+ + NADPH → L-Aspartate 4-semialdehyde + NADP+ + Phosphate  (cytosol)
   Genes: NZ_CP027002_1_1138

5. L-asparaginase (ASNNpp), EC 3.5.1.38
   L-Asparagine + H2O → L-Aspartate + Ammonium  (periplasm)
   Genes: NZ_CP027002_1_2783

6. L-asparaginase (ASNN), EC 3.5.1.38
   L-Asparagine + H2O → L-Aspartate + Ammonium  (cytosol)
   Genes: NZ_CP027002_1_2783

7. Asparagine synthase (glutamine-hydrolysing) (ASNS1), EC 6.3.5.4
   L-Aspartate + ATP + L-Glutamine + H2O → AMP + L-Asparagine + L-Glutamate + H+ + Diphosphate  (cytosol)
   Genes: NZ_CP027002_1_1027 or NZ_CP027002_1_1340 or NZ_CP027002_1_2873

8. Asparagine synthetase (ASNS2), EC 6.3.1.1
   L-Aspartate + ATP + Ammonium → AMP + L-Asparagine + H+ + Diphosphate  (cytosol)
   Genes: NZ_CP027002_1_1333 or NZ_CP027002_1_2783

9. L-aspartate oxidase (ASPO1), EC 1.4.3.2
   L-Aspartate + H2O + O2 → Hydrogen peroxide + Ammonium + Oxaloacetate  (cytosol)
   Genes: NZ_CP027002_1_2345

Genes: NZ_CP027002_1_283, NZ_CP027002_1_241, NZ_CP027002_1_2505, NZ_CP027002_1_1138, NZ_CP027002_1_2783, NZ_CP027002_1_1027, NZ_CP027002_1_1340, NZ_CP027002_1_2873, NZ_CP027002_1_1333, NZ_CP027002_1_2345, NZ_CP027002_1_2878